# De Novo Triacylglycerol Biosynthesis TG(14:0/22:6(4Z,7Z,10Z,13Z,16Z,19Z)/18:2(9Z,12Z)) (SMP0167699, PW169368)

Organism: Rattus norvegicus
Category: Metabolite Pathway / Metabolic
Propagated by homology from SMP0016911

## Reactions among these elements
1. Dihydroxyacetone phosphate + NADH => Glycerol 3-phosphate + NAD; catalysed by Glycerol-3-phosphate dehydrogenase [NAD(+)], cytoplasmic
2. Tetradecanoyl-CoA  + Glycerol 3-phosphate => Coenzyme A + LysoPA(14:0/0:0); catalysed by Glycerol-3-phosphate acyltransferase (Gpat2), glycerol-3-phosphate acyltransferase
3. LysoPA(14:0/0:0) + Docosahexaenoyl-CoA => Coenzyme A + PA(14:0/22:6(4Z,7Z,10Z,13Z,16Z,19Z)); catalysed by 1-Acyl-sn-glycerol-3-phosphate acyltransferase
4. PA(14:0/22:6(4Z,7Z,10Z,13Z,16Z,19Z)) + Water => DG(14:0/22:6(4Z,7Z,10Z,13Z,16Z,19Z)/0:0) + Phosphate; catalysed by Phosphatidate phosphatase
5. DG(14:0/22:6(4Z,7Z,10Z,13Z,16Z,19Z)/0:0) + Linoleoyl-CoA => TG(14:0/22:6(4Z,7Z,10Z,13Z,16Z,19Z)/18:2(9Z,12Z)) + Coenzyme A; catalysed by Diacylglycerol O-acyltransferase

## Proteins
Glycerol-3-phosphate dehydrogenase [NAD(+)], cytoplasmic (Gpd1, Q5I0F4)

## Metabolites
Coenzyme A; DG(14:0/22:6(4Z,7Z,10Z,13Z,16Z,19Z)/0:0); Dihydroxyacetone phosphate; Docosahexaenoyl-CoA; Glycerol 3-phosphate; Hydrogen Ion; Linoleoyl-CoA; LysoPA(14:0/0:0); NAD; NADH; PA(14:0/22:6(4Z,7Z,10Z,13Z,16Z,19Z)); Phosphate; Tetradecanoyl-CoA ; TG(14:0/22:6(4Z,7Z,10Z,13Z,16Z,19Z)/18:2(9Z,12Z)); Water

## Description
A triglyceride (TG, triacylglycerol, TAG, or triacylglyceride) is an ester derived from glycerol and three fatty acids. Triglycerides are the main constituents of body fat in humans and other animals, as well as vegetable fat. They are also present in the blood to enable the bidirectional transference of adipose fat and blood glucose from the liver, and are a major component of human skin oils. (Wikipedia) De novo biosynthesis of triglycerides is also known as the phosphatidic acid pathway, and it is mainly associated with the liver and adipose tissue. All membrane-localized enzymes are coloured dark green in the image. First, dihydroxyacetone phosphate (or glycerone phosphate) from glycolysis is used by the cytosolic enzyme glycerol-3-phosphate dehydrogenase [NAD(+)] to synthesize sn-glycerol 3-phosphate. Second, the mitochondrial outer membrane enzyme glycerol-3-phosphate acyltransferase esterifies an acyl-group to the sn-1 position of sn-glycerol 3-phosphate to form 1-acyl-sn-glycerol 3-phosphate (lysophosphatidic acid or LPA). The next three steps are localized to the endoplasmic reticulum membrane. The enzyme 1-acyl-sn-glycerol-3-phosphate acyltransferase converts LPA into phosphatidic acid (1,2-diacyl-sn-glycerol 3-phosphate) by esterifying an acyl-group to the sn-2 position of the glycerol backbone. Next, magnesium-dependent phosphatidate phosphatase catalyzes the conversion of phosphatidic acid into diacylglycerol. Last, the enzyme diacylglycerol O-acyltransferase synthesizes triacylglycerol from diacylglycerol and a fatty acyl-CoA.

## References
PMID 15057822, PMID 22673903